fatty acid elongation -- saturated in an organism or community that the file does not name
Subsystem of B_longum_NCC2705 (cumbof/muODE), a genome-scale metabolic model of an organism or community that the file does not name. It holds 32 reactions and 5 genes.

1. Butyryl-[acyl-carrier protein]:malonyl-CoA C-acyltransferase(decarboxylating, oxoacyl- and enoyl-reducing) (rxn05322_c0), EC 2.3.1.85, 2.3.1.86
   H+ + NADH + But-2-enoyl-[acyl-carrier protein] => NAD + Butyryl-ACP  (cytosol)
   Genes: NC_004307_2_1556 or NC_004307_2_1766 or NC_004307_2_361 or NC_004307_2_545 or NC_004307_2_988
   KEGG R04429; MetaNetX MNXR108883

2. butyryl-[acyl-carrier protein]:malonyl-[acyl-carrier-protein] C-acyltransferase (decarboxylating) (rxn05346_c0), EC 2.3.1.85, 2.3.1.86
   H+ + Butyryl-ACP + Malonyl-acyl-carrierprotein- => CO2 + 3-Oxohexanoyl-[acp] + ACP  (cytosol)
   Genes: NC_004307_2_1766 or NC_004307_2_361 or NC_004307_2_545 or NC_004307_2_988
   KEGG R04952; MetaNetX MNXR109245

3. (3R)-3-Hydroxyhexanoyl-[acyl-carrier-protein]:NADP+ oxidoreductase (rxn05337_c0), EC 2.3.1.85, 2.3.1.86
   NADP + D-3-Hydroxyhexanoyl-[acp] <=> H+ + NADPH + 3-Oxohexanoyl-[acp]  (cytosol)
   Genes: NC_004307_2_1556 or NC_004307_2_1766 or NC_004307_2_361 or NC_004307_2_545 or NC_004307_2_988
   KEGG R04953; MetaNetX MNXR94952

4. Dodecanoyl-[acyl-carrier protein]:malonyl-CoA C-acyltransferase(decarboxylating, oxoacyl- and enoyl-reducing) (rxn05324_c0), EC 2.3.1.85, 2.3.1.86
   H+ + NADH + (2E)-Dodecenoyl-[acp] => NAD + Dodecanoyl-ACP  (cytosol)
   Genes: NC_004307_2_1556 or NC_004307_2_1766 or NC_004307_2_361 or NC_004307_2_545 or NC_004307_2_988
   KEGG R04724; MetaNetX MNXR109080

5. dodecanoyl-[acyl-carrier-protein]:malonyl-[acyl-carrier-protein] C-acyltransferase (decarboxylating) (rxn05345_c0), EC 2.3.1.85, 2.3.1.86
   H+ + Dodecanoyl-ACP + Malonyl-acyl-carrierprotein- => CO2 + 3-oxotetradecanoyl-acp + ACP  (cytosol)
   Genes: NC_004307_2_1766 or NC_004307_2_361 or NC_004307_2_545 or NC_004307_2_988
   KEGG R04726; MetaNetX MNXR109082

6. (3R)-3-Hydroxytetradecanoyl-[acyl-carrier-protein]:NADP+ oxidoreductase (rxn05342_c0), EC 2.3.1.85, 2.3.1.86
   NADP + HMA <=> H+ + NADPH + 3-oxotetradecanoyl-acp  (cytosol)
   Genes: NC_004307_2_1556 or NC_004307_2_1766 or NC_004307_2_361 or NC_004307_2_545 or NC_004307_2_988
   KEGG R04566; MetaNetX MNXR94944

7. (3R)-3-Hydroxybutanoyl-[acyl-carrier-protein] hydro-lyase (rxn05330_c0), EC 2.3.1.85, 2.3.1.86
   D-3-Hydroxyhexanoyl-[acp] <=> H2O + (2E)-Hexenoyl-[acp]  (cytosol)
   Genes: NC_004307_2_1556 or NC_004307_2_1766 or NC_004307_2_361 or NC_004307_2_545 or NC_004307_2_988
   KEGG R04954; MetaNetX MNXR94887

8. Hexanoyl-[acyl-carrier protein]:malonyl-CoA C-acyltransferase(decarboxylating, oxoacyl- and enoyl-reducing) (rxn05326_c0), EC 2.3.1.85, 2.3.1.86
   H+ + NADH + (2E)-Hexenoyl-[acp] => NAD + Hexanoyl-ACP  (cytosol)
   Genes: NC_004307_2_1556 or NC_004307_2_1766 or NC_004307_2_361 or NC_004307_2_545 or NC_004307_2_988
   KEGG R04955; MetaNetX MNXR109246

9. hexanoyl-[acyl-carrier protein]:malonyl-[acyl-carrier-protein] C-acyltransferase (decarboxylating) (rxn05350_c0), EC 2.3.1.85, 2.3.1.86
   H+ + Hexanoyl-ACP + Malonyl-acyl-carrierprotein- => CO2 + 3-oxooctanoyl-acp + ACP  (cytosol)
   Genes: NC_004307_2_1766 or NC_004307_2_361 or NC_004307_2_545 or NC_004307_2_988
   KEGG R04957; MetaNetX MNXR109248

10. (3R)-3-Hydroxyoctanoyl-[acyl-carrier-protein]:NADP+ oxidoreductase (rxn05341_c0), EC 2.3.1.85, 2.3.1.86
   NADP + (R)-3-Hydroxyoctanoyl-[acyl-carrier protein] <=> H+ + NADPH + 3-oxooctanoyl-acp  (cytosol)
   Genes: NC_004307_2_1556 or NC_004307_2_1766 or NC_004307_2_361 or NC_004307_2_545 or NC_004307_2_988
   KEGG R04536; MetaNetX MNXR94953

11. Hexanoyl-[acyl-carrier protein]:oxoacyl- and enoyl-reducing and thioester-hydrolysing) (rxn05357_c0), EC 2.3.1.85, 2.3.1.86
   H+ + NADPH + (2E)-Hexenoyl-[acp] => NADP + Hexanoyl-ACP  (cytosol)
   Genes: NC_004307_2_1556 or NC_004307_2_1766 or NC_004307_2_361 or NC_004307_2_545 or NC_004307_2_988
   KEGG R04956; MetaNetX MNXR109247

12. (3R)-3-Hydroxypalmitoyl-[acyl-carrier-protein] hydro-lyase (rxn05332_c0), EC 2.3.1.85, 2.3.1.86
   R-3-hydroxypalmitoyl-acyl-carrierprotein- <=> H2O + (2E)-Hexadecenoyl-[acp]  (cytosol)
   Genes: NC_004307_2_1556 or NC_004307_2_1766 or NC_004307_2_361 or NC_004307_2_545 or NC_004307_2_988
   KEGG R04544; MetaNetX MNXR94881

13. Hexadecanoyl-[acyl-carrier protein]:malonyl-CoA C-acyltransferase(decarboxylating, oxoacyl- and enoyl-reducing) (rxn05328_c0), EC 2.3.1.85, 2.3.1.86
   H+ + NADH + (2E)-Hexadecenoyl-[acp] => NAD + hexadecanoyl-acp  (cytosol)
   Genes: NC_004307_2_1556 or NC_004307_2_1766 or NC_004307_2_361 or NC_004307_2_545 or NC_004307_2_988
   KEGG R04969; MetaNetX MNXR109258

14. Hexadecanoyl-[acyl-carrier protein:malonyl-CoA C-acyltransferase(decarboxylating, oxoacyl- and enoyl-reducing and thioester-hydrolysing) (rxn05354_c0), EC 2.3.1.85, 2.3.1.86
   H+ + NADPH + (2E)-Hexadecenoyl-[acp] => NADP + hexadecanoyl-acp  (cytosol)
   Genes: NC_004307_2_1556 or NC_004307_2_1766 or NC_004307_2_361 or NC_004307_2_545 or NC_004307_2_988
   KEGG R04970; MetaNetX MNXR109259

15. (3R)-3-Hydroxybutanoyl-[acyl-carrier-protein] hydro-lyase (rxn05334_c0), EC 2.3.1.85, 2.3.1.86
   (R)-3-Hydroxyoctanoyl-[acyl-carrier protein] => H2O + (2E)-Octenoyl-[acp]  (cytosol)
   Genes: NC_004307_2_1556 or NC_004307_2_1766 or NC_004307_2_361 or NC_004307_2_545 or NC_004307_2_988
   KEGG R04537; MetaNetX MNXR94888

16. Octanoyl-[acyl-carrier protein]:malonyl-CoA C-acyltransferase(decarboxylating, oxoacyl- and enoyl-reducing) (rxn05325_c0), EC 2.3.1.85, 2.3.1.86
   H+ + NADH + (2E)-Octenoyl-[acp] => NAD + Octanoyl-ACP  (cytosol)
   Genes: NC_004307_2_1556 or NC_004307_2_1766 or NC_004307_2_361 or NC_004307_2_545 or NC_004307_2_988
   KEGG R04958; MetaNetX MNXR109249

17. Octanoyl-[acyl-carrier protein]:malonyl-[acyl-carrier-protein] C-acyltransferase (decarboxylating) (rxn05343_c0), EC 2.3.1.85, 2.3.1.86
   H+ + Octanoyl-ACP + Malonyl-acyl-carrierprotein- => CO2 + 3-oxodecanoyl-acp + ACP  (cytosol)
   Genes: NC_004307_2_1766 or NC_004307_2_361 or NC_004307_2_545 or NC_004307_2_988
   KEGG R04960; MetaNetX MNXR109251

18. (3R)-3-Hydroxydecanoyl-[acyl-carrier-protein]:NADP+ oxidoreductase (rxn05338_c0), EC 2.3.1.85, 2.3.1.86
   H+ + NADPH + 3-oxodecanoyl-acp => NADP + (R)-3-Hydroxydecanoyl-[acyl-carrier protein]  (cytosol)
   Genes: NC_004307_2_1556 or NC_004307_2_1766 or NC_004307_2_361 or NC_004307_2_545 or NC_004307_2_988
   KEGG R04534; MetaNetX MNXR94941

19. (3R)-3-Hydroxybutanoyl-[acyl-carrier-protein] hydro-lyase (rxn05333_c0), EC 2.3.1.85, 2.3.1.86
   (R)-3-Hydroxydecanoyl-[acyl-carrier protein] <=> H2O + (2E)-Decenoyl-[acp]  (cytosol)
   Genes: NC_004307_2_1556 or NC_004307_2_1766 or NC_004307_2_361 or NC_004307_2_545 or NC_004307_2_988
   KEGG R04535; MetaNetX MNXR94876

20. Decanoyl-[acyl-carrier protein]:malonyl-CoA C-acyltransferase(decarboxylating, oxoacyl- and enoyl-reducing) (rxn05327_c0), EC 2.3.1.85, 2.3.1.86
   H+ + NADH + (2E)-Decenoyl-[acp] => NAD + Decanoyl-ACP  (cytosol)
   Genes: NC_004307_2_1556 or NC_004307_2_1766 or NC_004307_2_361 or NC_004307_2_545 or NC_004307_2_988
   KEGG R04961; MetaNetX MNXR109252

21. Decanoyl-[acyl-carrier protein]:malonyl-[acyl-carrier-protein] C-acyltransferase (decarboxylating) (rxn05348_c0), EC 2.3.1.85, 2.3.1.86
   H+ + Decanoyl-ACP + Malonyl-acyl-carrierprotein- => CO2 + 3-oxododecanoyl-acp + ACP  (cytosol)
   Genes: NC_004307_2_1766 or NC_004307_2_361 or NC_004307_2_545 or NC_004307_2_988
   KEGG R04963; MetaNetX MNXR109254

22. (3R)-3-Hydroxydodecanoyl-[acyl-carrier-protein]:NADP+ oxidoreductase (rxn05340_c0), EC 2.3.1.85, 2.3.1.86
   NADP + D-3-Hydroxydodecanoyl-[acp] <=> H+ + NADPH + 3-oxododecanoyl-acp  (cytosol)
   Genes: NC_004307_2_1556 or NC_004307_2_1766 or NC_004307_2_361 or NC_004307_2_545 or NC_004307_2_988
   KEGG R04964; MetaNetX MNXR94942

23. Decanoyl-[acyl-carrier protein]:malonyl-CoA C-acyltransferase(decarboxylating, oxoacyl- and enoyl-reducing and thioester-hydrolysing) (rxn05356_c0), EC 2.3.1.85, 2.3.1.86
   H+ + NADPH + (2E)-Decenoyl-[acp] => NADP + Decanoyl-ACP  (cytosol)
   Genes: NC_004307_2_1556 or NC_004307_2_1766 or NC_004307_2_361 or NC_004307_2_545 or NC_004307_2_988
   KEGG R04962; MetaNetX MNXR109253

24. Octanoyl-[acyl-carrier protein]:malonyl-CoA C-acyltransferase(decarboxylating, oxoacyl- and enoyl-reducing and thioester-hydrolysing) (rxn05352_c0), EC 2.3.1.85, 2.3.1.86
   H+ + NADPH + (2E)-Octenoyl-[acp] => NADP + Octanoyl-ACP  (cytosol)
   Genes: NC_004307_2_1556 or NC_004307_2_1766 or NC_004307_2_361 or NC_004307_2_545 or NC_004307_2_988
   KEGG R04959; MetaNetX MNXR109250

25. (3R)-3-Hydroxypalmitoyl-[acyl-carrier-protein] hydro-lyase (rxn05335_c0), EC 2.3.1.85, 2.3.1.86
   HMA <=> H2O + (2E)-Tetradecenoyl-[acp]  (cytosol)
   Genes: NC_004307_2_1556 or NC_004307_2_1766 or NC_004307_2_361 or NC_004307_2_545 or NC_004307_2_988
   KEGG R04568; MetaNetX MNXR94879

26. Tetradecanoyl-[acyl-carrier protein]:malonyl-CoA C-acyltransferase(decarboxylating, oxoacyl- and enoyl-reducing) (rxn05323_c0), EC 2.3.1.85, 2.3.1.86
   H+ + NADH + (2E)-Tetradecenoyl-[acp] => NAD + Myristoyl-ACP  (cytosol)
   Genes: NC_004307_2_1556 or NC_004307_2_1766 or NC_004307_2_361 or NC_004307_2_545 or NC_004307_2_988
   KEGG R04966; MetaNetX MNXR109255

27. Tetradecanoyl-[acyl-carrier protein]:malonyl-[acyl-carrier-protein] C-acyltransferase (decarboxylating) (rxn05344_c0), EC 2.3.1.85, 2.3.1.86
   H+ + Myristoyl-ACP + Malonyl-acyl-carrierprotein- => CO2 + 3-oxohexadecanoyl-acp + ACP  (cytosol)
   Genes: NC_004307_2_1766 or NC_004307_2_361 or NC_004307_2_545 or NC_004307_2_988
   KEGG R04968; MetaNetX MNXR109257

28. (3R)-3-Hydroxypalmitoyl-[acyl-carrier-protein]:NADP+ oxidoreductase (rxn05336_c0), EC 2.3.1.85, 2.3.1.86
   NADP + R-3-hydroxypalmitoyl-acyl-carrierprotein- <=> H+ + NADPH + 3-oxohexadecanoyl-acp  (cytosol)
   Genes: NC_004307_2_1556 or NC_004307_2_1766 or NC_004307_2_361 or NC_004307_2_545 or NC_004307_2_988
   KEGG R04543; MetaNetX MNXR94946

29. Tetradecanoyl-[acyl-carrier protein]:malonyl-CoA C-acyltransferase(decarboxylating, oxoacyl- and enoyl-reducing and thioester-hydrolysing) (rxn05351_c0), EC 2.3.1.85, 2.3.1.86
   H+ + NADPH + (2E)-Tetradecenoyl-[acp] => NADP + Myristoyl-ACP  (cytosol)
   Genes: NC_004307_2_1556 or NC_004307_2_1766 or NC_004307_2_361 or NC_004307_2_545 or NC_004307_2_988
   KEGG R04967; MetaNetX MNXR109256

30. (3R)-3-Hydroxybutanoyl-[acyl-carrier protein]:NADP+ oxidoreductase (rxn05339_c0), EC 2.3.1.85, 2.3.1.86
   NADP + (R)-3-Hydroxybutanoyl-[acyl-carrier protein] <=> H+ + NADPH + Acetoacetyl-ACP  (cytosol)
   Genes: NC_004307_2_1556 or NC_004307_2_1766 or NC_004307_2_361 or NC_004307_2_545 or NC_004307_2_988
   KEGG R04533; MetaNetX MNXR94951

31. Acyl-[acyl-carrier-protein]:malonyl-[acyl-carrier-protein] C-acyltransferase (decarboxylating) (rxn05347_c0), EC 2.3.1.85, 2.3.1.86
   H+ + Malonyl-acyl-carrierprotein- + Acetyl-ACP => CO2 + Acetoacetyl-ACP + ACP  (cytosol)
   Genes: NC_004307_2_1766 or NC_004307_2_361 or NC_004307_2_545 or NC_004307_2_988
   KEGG R04355; MetaNetX MNXR100912

32. Dodecanoyl-[acyl-carrier protein]: malonyl-CoA C-acyltransferase(decarboxylating, oxoacyl- and enoyl-reducing and thioester-hydrolysing) (rxn05355_c0), EC 2.3.1.85, 2.3.1.86
   H+ + NADPH + (2E)-Dodecenoyl-[acp] => NADP + Dodecanoyl-ACP  (cytosol)
   Genes: NC_004307_2_1556 or NC_004307_2_1766 or NC_004307_2_361 or NC_004307_2_545 or NC_004307_2_988
   KEGG R04725; MetaNetX MNXR109081

Genes: NC_004307_2_1556, NC_004307_2_1766, NC_004307_2_361, NC_004307_2_545, NC_004307_2_988